A KEGG organism pathway
Organism: Citrobacter telavivensis (Prokaryotes > Bacteria > Enterobacteria > Citrobacter) (part 5 of 10)
Derived from the reference map by orthology, which does not show that the pathway is active here.

Reaction sequence 58
2) cis,cis-Muconate <=> (S)-5-Oxo-2,5-dihydrofuran-2-acetate (R06989, EC 5.5.1.1). Catalysed by muconate cycloisomerase: GBC03_17285.
3) (S)-5-Oxo-2,5-dihydrofuran-2-acetate <=> 2-Oxo-2,3-dihydrofuran-5-acetate (R06990, EC 5.3.3.4). Catalysed by muconolactone D-isomerase: catC (GBC03_17290).
4) 2-Oxo-2,3-dihydrofuran-5-acetate <=> 3-Oxoadipate. 2-Oxo-2,3-dihydrofuran-5-acetate + H2O <=> 3-Oxoadipate (R02991, EC 3.1.1.24). Catalysed by 3-oxoadipate enol-lactonase: pcaD (GBC03_16740).

Reaction sequence 59
1) 3-Methyl-2-oxobutanoic acid + Acetyl-CoA <=> alpha-Isopropylmalate. alpha-Isopropylmalate + CoA <=> Acetyl-CoA + 3-Methyl-2-oxobutanoic acid + H2O (R01213, EC 2.3.3.13). Catalysed by 2-isopropylmalate synthase: leuA (GBC03_25465).
2) alpha-Isopropylmalate => (2R,3S)-3-Isopropylmalate. alpha-Isopropylmalate <=> 2-Isopropylmaleate + H2O (R03968, EC 4.2.1.33). Catalysed by 3-isopropylmalate/(R)-2-methylmalate dehydratase large subunit: leuC (GBC03_25475); 3-isopropylmalate/(R)-2-methylmalate dehydratase small subunit: leuD (GBC03_25480). Then: (2R,3S)-3-Isopropylmalate <=> 2-Isopropylmaleate + H2O (R04001, EC 4.2.1.33). Catalysed by 3-isopropylmalate/(R)-2-methylmalate dehydratase large subunit: leuC; 3-isopropylmalate/(R)-2-methylmalate dehydratase small subunit: leuD.
3) (2R,3S)-3-Isopropylmalate <=> 4-Methyl-2-oxopentanoate. (2R,3S)-3-Isopropylmalate + NAD+ <=> (2S)-2-Isopropyl-3-oxosuccinate + NADH + H+ (R04426, EC 1.1.1.85). Catalysed by 3-isopropylmalate dehydrogenase: leuB (GBC03_25470). Then: 4-Methyl-2-oxopentanoate + CO2 <=> (2S)-2-Isopropyl-3-oxosuccinate (R01652). Non-enzymatic.

Reaction sequence 60 (genes listed for only part of it)
1) Acetyl-CoA <=> Malonyl-CoA. ATP + Acetyl-CoA + HCO3- <=> ADP + Orthophosphate + Malonyl-CoA (R00742, EC 6.4.1.2). Catalysed by acetyl-CoA carboxylase, biotin carboxylase subunit: accC (GBC03_28495); acetyl-CoA carboxylase carboxyl transferase subunit alpha: accA (GBC03_24900); acetyl-CoA carboxylase carboxyl transferase subunit beta: accD (GBC03_12735); acetyl-CoA carboxylase biotin carboxyl carrier protein: accB (GBC03_28490).
2) Malonyl-CoA <=> Malonyl-[acyl-carrier protein]. Malonyl-CoA + Acyl-carrier protein <=> CoA + Malonyl-[acyl-carrier protein] (R01626, EC 2.3.1.39). Catalysed by [acyl-carrier-protein] S-malonyltransferase: fabD (GBC03_19750).
3) From the substrate of step 1: Acetyl-CoA <=> Acetyl-[acyl-carrier protein]. Reaction R01624. No gene is listed for this step.
4) Acetyl-[acyl-carrier protein] + Malonyl-[acyl-carrier protein] <=> Acetoacetyl-[acp]. Reaction R04355 (GBC03_03080, fabB, GBC03_03095, GBC03_07075, fabF), as in step 1 of reaction sequence 1.
  Alternative to steps 3-4: Acetyl-CoA + Malonyl-[acyl-carrier protein] <=> Acetoacetyl-[acp]. Acetyl-CoA + Malonyl-[acyl-carrier protein] <=> Acetoacetyl-[acp] + CoA + CO2 (R10707, EC 2.3.1.180). Catalysed by 3-oxoacyl-[acyl-carrier-protein] synthase III: fabH (GBC03_19755).

Reaction sequence 61
1) Pyruvate + Thiamin diphosphate => 2-(alpha-Hydroxyethyl)thiamine diphosphate. Pyruvate + Thiamin diphosphate <=> 2-(alpha-Hydroxyethyl)thiamine diphosphate + CO2 (R00014, EC 1.2.4.1, 2.2.1.6). Catalysed by pyruvate dehydrogenase E1 component: aceE (GBC03_25260); acetolactate synthase I/II/III large subunit: ilvB, GBC03_04630, ilvI; acetolactate synthase I/III small subunit: ilvN; acetolactate synthase II small subunit: ilvM.
2) 2-(alpha-Hydroxyethyl)thiamine diphosphate + Enzyme N6-(lipoyl)lysine <=> [Dihydrolipoyllysine-residue acetyltransferase] S-acetyldihydrolipoyllysine + Thiamin diphosphate (R03270, EC 1.2.4.1). Catalysed by pyruvate dehydrogenase E1 component: aceE.
3) [Dihydrolipoyllysine-residue acetyltransferase] S-acetyldihydrolipoyllysine => Acetyl-CoA + Enzyme N6-(dihydrolipoyl)lysine. Acetyl-CoA + Enzyme N6-(dihydrolipoyl)lysine <=> CoA + [Dihydrolipoyllysine-residue acetyltransferase] S-acetyldihydrolipoyllysine (R02569, EC 2.3.1.12). Catalysed by pyruvate dehydrogenase E2 component (dihydrolipoyllysine-residue acetyltransferase): aceF (GBC03_25255).
  Alternative to steps 1-3: Pyruvate <=> Acetyl-CoA. Pyruvate + CoA + NAD+ <=> Acetyl-CoA + CO2 + NADH + H+ (R00209, EC 1.2.1.104). Catalysed by pyruvate dehydrogenase E1 component: aceE; dihydrolipoyl dehydrogenase: lpdA; pyruvate dehydrogenase E2 component (dihydrolipoyllysine-residue acetyltransferase): aceF. Alternatively: 2 Reduced ferredoxin + Acetyl-CoA + CO2 + 2 H+ <=> 2 Oxidized ferredoxin + Pyruvate + CoA (R01196, EC 1.2.7.1). Catalysed by pyruvate-ferredoxin/flavodoxin oxidoreductase: nifJ (GBC03_16805). Alternatively: Pyruvate + CoA + Oxidized flavodoxin <=> Acetyl-CoA + CO2 + Reduced flavodoxin (R10866, EC 1.2.8.1). Catalysed by pyruvate-ferredoxin/flavodoxin oxidoreductase: nifJ.
4) Enzyme N6-(dihydrolipoyl)lysine <=> Enzyme N6-(lipoyl)lysine. Reaction R07618 (lpdA), as in step 6 of reaction sequence 4.

Reaction sequence 62 (genes listed for only part of it)
1) D-Glucose 1-phosphate <=> UDP-glucose. UTP + D-Glucose 1-phosphate <=> Diphosphate + UDP-glucose (R00289, EC 2.7.7.9). Catalysed by UTP--glucose-1-phosphate uridylyltransferase: galF (GBC03_14015), galU (GBC03_16275).
2) UDP-glucose <=> Amylose. Reaction R00292. No gene is listed for this step.
3) From the substrate of step 1: D-Glucose 1-phosphate <=> ADP-glucose. ATP + D-Glucose 1-phosphate <=> Diphosphate + ADP-glucose (R00948, EC 2.7.7.27). Catalysed by glucose-1-phosphate adenylyltransferase: glgC (GBC03_02810).
4) ADP-glucose <=> Amylose. ADP-glucose + Amylose <=> ADP + Amylose (R02421, EC 2.4.1.21). Catalysed by starch synthase: glgA (GBC03_02805).
5) Amylose <=> Starch (R02110, EC 2.4.1.18). Catalysed by 1,4-alpha-glucan branching enzyme: glgB (GBC03_02820).

Reaction sequence 63
1) Octanoyl-[acp] <=> [Lipoyl-carrier protein E2]-N6-octanoyl-L-lysine. Octanoyl-[acp] + Lipoyl-carrier protein E2 <=> [Lipoyl-carrier protein E2]-N6-octanoyl-L-lysine + Acyl-carrier protein (R12427, EC 2.3.1.181). Catalysed by lipoyl(octanoyl) transferase: lipB (GBC03_22775).
2) [Lipoyl-carrier protein E2]-N6-octanoyl-L-lysine <=> Enzyme N6-(dihydrolipoyl)lysine. [Lipoyl-carrier protein E2]-N6-octanoyl-L-lysine + [Fe-S] cluster scaffold protein carrying a [4Fe-4S]2+ cluster + 2 S-Adenosyl-L-methionine + 2 Reduced [2Fe-2S] ferredoxin + 8 H+ <=> Enzyme N6-(dihydrolipoyl)lysine + [Fe-S] cluster scaffold protein + 2 Hydrogen sulfide + 4 Fe2+ + 2 L-Methionine + 2 5'-Deoxyadenosine + 2 Oxidized [2Fe-2S] ferredoxin (R12423, EC 2.8.1.8). Catalysed by lipoyl synthase: lipA (GBC03_22785).
3) From the substrate of step 1: Octanoyl-[acp] <=> [Glycine cleavage system H]-N6-octanoyl-L-lysine. Octanoyl-[acp] + Glycine cleavage system H <=> [Glycine cleavage system H]-N6-octanoyl-L-lysine + Acyl-carrier protein (R12428, EC 2.3.1.181). Catalysed by lipoyl(octanoyl) transferase: lipB.
4) [Glycine cleavage system H]-N6-octanoyl-L-lysine <=> Dihydrolipoylprotein. [Glycine cleavage system H]-N6-octanoyl-L-lysine + [Fe-S] cluster scaffold protein carrying a [4Fe-4S]2+ cluster + 2 S-Adenosyl-L-methionine + 2 Reduced [2Fe-2S] ferredoxin + 8 H+ <=> Dihydrolipoylprotein + [Fe-S] cluster scaffold protein + 2 Hydrogen sulfide + 4 Fe2+ + 2 L-Methionine + 2 5'-Deoxyadenosine + 2 Oxidized [2Fe-2S] ferredoxin (R12424, EC 2.8.1.8). Catalysed by lipoyl synthase: lipA.

Reaction sequence 64
1) GMP <=> Guanosine. GMP + H2O <=> Guanosine + Orthophosphate (R01227, EC 3.1.3.5). Catalysed by 5'-nucleotidase: nagD; 5'/3'-nucleotidase: surE; 5'-nucleotidase / UDP-sugar diphosphatase: ushA.
2) Guanosine <=> Guanine. Guanosine + Orthophosphate <=> Guanine + alpha-D-Ribose 1-phosphate (R02147, EC 2.4.2.1). Catalysed by purine-nucleoside phosphorylase: xapA; purine-nucleoside phosphorylase: deoD; purine-nucleoside/S-methyl-5'-thioadenosine phosphorylase / adenosine deaminase: pgeF; purine/pyrimidine-nucleoside phosphorylase: ppnP.
3) Guanine <=> Xanthine. Guanine + H2O <=> Xanthine + Ammonia (R01676, EC 3.5.4.3). Catalysed by guanine deaminase: guaD (GBC03_08835), GBC03_12100.
4) Xanthine <=> Urate. Reaction R02103 (xdhA, xdhB, xdhC), as in step 7 of reaction sequence 36.

Reaction sequence 65
1) 5-(2-Hydroxyethyl)-4-methylthiazole <=> 4-Methyl-5-(2-phosphooxyethyl)thiazole. ATP + 5-(2-Hydroxyethyl)-4-methylthiazole <=> ADP + 4-Methyl-5-(2-phosphooxyethyl)thiazole (R04448, EC 2.7.1.50). Catalysed by hydroxyethylthiazole kinase: thiM (GBC03_13800).
2) New starting compound: 4-Amino-5-hydroxymethyl-2-methylpyrimidine <=> 4-Amino-2-methyl-5-(phosphooxymethyl)pyrimidine. ATP + 4-Amino-5-hydroxymethyl-2-methylpyrimidine <=> ADP + 4-Amino-2-methyl-5-(phosphooxymethyl)pyrimidine (R03471, EC 2.7.1.49). Catalysed by hydroxymethylpyrimidine/phosphomethylpyrimidine kinase: thiD.
3) 4-Amino-2-methyl-5-(phosphooxymethyl)pyrimidine <=> 4-Amino-5-hydroxymethyl-2-methylpyrimidine diphosphate. Reaction R04509 (thiD), as in step 7 of reaction sequence 20.
4) 4-Amino-5-hydroxymethyl-2-methylpyrimidine diphosphate + 4-Methyl-5-(2-phosphooxyethyl)thiazole <=> Thiamin monophosphate. 4-Amino-5-hydroxymethyl-2-methylpyrimidine diphosphate + 4-Methyl-5-(2-phosphooxyethyl)thiazole <=> Diphosphate + Thiamin monophosphate (R03223, EC 2.5.1.3). Catalysed by thiamine-phosphate pyrophosphorylase: thiE.

Reaction sequence 66
1) D-Glucose 1-phosphate <=> dTDP-glucose. dTTP + D-Glucose 1-phosphate <=> Diphosphate + dTDP-glucose (R02328, EC 2.7.7.24). Catalysed by glucose-1-phosphate thymidylyltransferase: rfbA (GBC03_04795).
2) dTDP-glucose <=> dTDP-4-oxo-6-deoxy-D-glucose. dTDP-glucose <=> dTDP-4-oxo-6-deoxy-D-glucose + H2O (R06513, EC 4.2.1.46). Catalysed by dTDP-glucose 4,6-dehydratase: rffG (GBC03_04790).
3) dTDP-4-oxo-6-deoxy-D-glucose <=> dTDP-4-amino-4,6-dideoxy-D-galactose. dTDP-4-amino-4,6-dideoxy-D-galactose + 2-Oxoglutarate <=> dTDP-4-oxo-6-deoxy-D-glucose + L-Glutamate (R04438, EC 2.6.1.59). Catalysed by dTDP-4-amino-4,6-dideoxygalactose transaminase: rffA (GBC03_04805).
4) dTDP-4-amino-4,6-dideoxy-D-galactose <=> dTDP-4-acetamido-4,6-dideoxy-alpha-D-galactose. Acetyl-CoA + dTDP-4-amino-4,6-dideoxy-D-galactose <=> CoA + dTDP-4-acetamido-4,6-dideoxy-alpha-D-galactose (R10142, EC 2.3.1.210). Catalysed by dTDP-4-amino-4,6-dideoxy-D-galactose acyltransferase: rffC (GBC03_04800).

Reaction sequence 67
1) 3-Phospho-D-glycerate <=> 3-Phosphonooxypyruvate. 3-Phospho-D-glycerate + NAD+ <=> 3-Phosphonooxypyruvate + NADH + H+ (R01513, EC 1.1.1.95). Catalysed by D-3-phosphoglycerate dehydrogenase / 2-oxoglutarate reductase: serA (GBC03_08695).
2) 3-Phosphonooxypyruvate <=> O-Phospho-L-serine. O-Phospho-L-serine + 2-Oxoglutarate <=> 3-Phosphonooxypyruvate + L-Glutamate (R04173, EC 2.6.1.52). Catalysed by phosphoserine aminotransferase: serC.
3) O-Phospho-L-serine <=> L-Serine. O-Phospho-L-serine + H2O <=> L-Serine + Orthophosphate (R00582, EC 3.1.3.3). Catalysed by phosphoserine phosphatase: GBC03_08665.

Reaction sequence 68
1) Chorismate <=> Prephenate (R01715, EC 5.4.99.5). Catalysed by chorismate mutase / prephenate dehydratase: pheA (GBC03_10745); chorismate mutase / prephenate dehydrogenase: tyrA (GBC03_10740).
2) Prephenate <=> Phenylpyruvate. Prephenate <=> Phenylpyruvate + H2O + CO2 (R01373, EC 4.2.1.51). Catalysed by chorismate mutase / prephenate dehydratase: pheA.
3) Phenylpyruvate <=> L-Phenylalanine. L-Phenylalanine + 2-Oxoglutarate <=> Phenylpyruvate + L-Glutamate (R00694, EC 2.6.1.1, 2.6.1.57, 2.6.1.9). Catalysed by aspartate aminotransferase: GBC03_20865; histidinol-phosphate aminotransferase: hisC; aromatic-amino-acid transaminase: GBC03_06610.

Reaction sequence 69
1) Chorismate <=> Prephenate. Reaction R01715 (pheA, tyrA), as in step 1 of reaction sequence 68.
2) Prephenate <=> 3-(4-Hydroxyphenyl)pyruvate. Prephenate + NAD+ <=> 3-(4-Hydroxyphenyl)pyruvate + CO2 + NADH + H+ (R01728, EC 1.3.1.12). Catalysed by chorismate mutase / prephenate dehydrogenase: tyrA.
3) 3-(4-Hydroxyphenyl)pyruvate <=> L-Tyrosine. L-Tyrosine + 2-Oxoglutarate <=> 3-(4-Hydroxyphenyl)pyruvate + L-Glutamate (R00734, EC 2.6.1.1, 2.6.1.57, 2.6.1.9). Catalysed by aspartate aminotransferase: GBC03_20865; histidinol-phosphate aminotransferase: hisC; aromatic-amino-acid transaminase: GBC03_06610.

Reaction sequence 70
1) L-Glutamate <=> L-Glutamyl 5-phosphate. ATP + L-Glutamate <=> ADP + L-Glutamyl 5-phosphate (R00239, EC 2.7.2.11). Catalysed by glutamate 5-kinase: proB (GBC03_24595).
2) L-Glutamyl 5-phosphate <=> L-Glutamate 5-semialdehyde. L-Glutamate 5-semialdehyde + Orthophosphate + NADP+ <=> L-Glutamyl 5-phosphate + NADPH + H+ (R03313, EC 1.2.1.41). Catalysed by glutamate-5-semialdehyde dehydrogenase: proA (GBC03_24590).
3) L-Glutamate 5-semialdehyde <=> (S)-1-Pyrroline-5-carboxylate. L-Glutamate 5-semialdehyde <=> (S)-1-Pyrroline-5-carboxylate + H2O (R03314). Non-enzymatic.
4) (S)-1-Pyrroline-5-carboxylate <=> L-Proline. L-Proline + NADP+ <=> (S)-1-Pyrroline-5-carboxylate + NADPH + H+ (R01251, EC 1.5.1.2). Catalysed by pyrroline-5-carboxylate reductase: proC (GBC03_24070).

Reaction sequence 71
1) Choline <=> Betaine aldehyde. Choline + Acceptor <=> Betaine aldehyde + Reduced acceptor (R01025, EC 1.1.99.1). Catalysed by choline dehydrogenase: betA (GBC03_23100).
2) Betaine aldehyde <=> Betaine. Betaine aldehyde + NAD+ + H2O <=> Betaine + NADH + 2 H+ (R02565, EC 1.2.1.8). Catalysed by betaine-aldehyde dehydrogenase: betB (GBC03_23095). Alternatively: Betaine aldehyde + NADP+ + H2O <=> Betaine + NADPH + 2 H+ (R02566, EC 1.2.1.8). Catalysed by betaine-aldehyde dehydrogenase: betB.

Reaction sequence 72
1) Phosphatidate <=> CDP-diacylglycerol. CTP + Phosphatidate <=> Diphosphate + CDP-diacylglycerol (R01799, EC 2.7.7.41). Catalysed by phosphatidate cytidylyltransferase: cdsA (GBC03_24950).
2) CDP-diacylglycerol <=> Phosphatidylserine. CDP-diacylglycerol + L-Serine <=> CMP + Phosphatidylserine (R01800, EC 2.7.8.8). Catalysed by CDP-diacylglycerol---serine O-phosphatidyltransferase: pssA (GBC03_10815).
3) Phosphatidylserine <=> Phosphatidylethanolamine. Phosphatidylserine <=> Phosphatidylethanolamine + CO2 (R02055, EC 4.1.1.65). Catalysed by phosphatidylserine decarboxylase: psd (GBC03_07270).

Reaction sequence 73
1) Carbamoyl phosphate + L-Ornithine <=> L-Citrulline. Carbamoyl phosphate + L-Ornithine <=> Orthophosphate + L-Citrulline (R01398, EC 2.1.3.3). Catalysed by ornithine carbamoyltransferase: argF (GBC03_07785), argF (GBC03_07815).
2) L-Citrulline + L-Aspartate <=> N-(L-Arginino)succinate. ATP + L-Citrulline + L-Aspartate <=> AMP + Diphosphate + N-(L-Arginino)succinate (R01954, EC 6.3.4.5). Catalysed by argininosuccinate synthase: argG (GBC03_28040).
3) N-(L-Arginino)succinate <=> L-Arginine + Fumarate. N-(L-Arginino)succinate <=> Fumarate + L-Arginine (R01086, EC 4.3.2.1). Catalysed by argininosuccinate lyase: argH (GBC03_05970).

Reaction sequence 74
1) 6-Sulfo-beta-D-quinovose <=> 6-Deoxy-6-sulfo-D-fructose (R10765, EC 5.3.1.31). Catalysed by sulfoquinovose isomerase: GBC03_05220.
2) 6-Deoxy-6-sulfo-D-fructose <=> 6-Deoxy-6-sulfo-D-fructose 1-phosphate. ATP + 6-Deoxy-6-sulfo-D-fructose <=> ADP + 6-Deoxy-6-sulfo-D-fructose 1-phosphate (R10970, EC 2.7.1.184). Catalysed by sulfofructose kinase: GBC03_05235.
3) 6-Deoxy-6-sulfo-D-fructose 1-phosphate <=> (2S)-3-Sulfolactaldehyde. 6-Deoxy-6-sulfo-D-fructose 1-phosphate <=> Glycerone phosphate + (2S)-3-Sulfolactaldehyde (R10760, EC 4.1.2.57). Catalysed by sulfofructosephosphate aldolase: GBC03_05225.
4) (2S)-3-Sulfolactaldehyde <=> (2S)-2,3-Dihydroxypropane-1-sulfonate. (2S)-2,3-Dihydroxypropane-1-sulfonate + NAD+ <=> (2S)-3-Sulfolactaldehyde + NADH + H+ (R10719, EC 1.1.1.373). Catalysed by 4-hydroxybutyrate dehydrogenase / sulfolactaldehyde 3-reductase: yihU (GBC03_05230).

Reaction sequence 75
1) D-Fructose 6-phosphate <=> D-Mannose 6-phosphate. D-Mannose 6-phosphate <=> D-Fructose 6-phosphate (R00772, EC 5.3.1.8). Catalysed by mannose-6-phosphate isomerase: manA (GBC03_17995).
2) D-Mannose 6-phosphate <=> D-Mannose 1-phosphate (R01818, EC 5.4.2.8). Catalysed by phosphomannomutase: cpsG (GBC03_13985), GBC03_14070.
3) D-Mannose 1-phosphate <=> GDP-mannose. GTP + D-Mannose 1-phosphate <=> Diphosphate + GDP-mannose (R00885, EC 2.7.7.13). Catalysed by mannose-1-phosphate guanylyltransferase: cpsB (GBC03_13980), GBC03_14060.

Reaction sequence 76
1) L-Serine <=> O-Acetyl-L-serine. L-Serine + Acetyl-CoA <=> O-Acetyl-L-serine + CoA (R00586, EC 2.3.1.30). Catalysed by serine O-acetyltransferase: cysE (GBC03_03675).
2) O-Acetyl-L-serine + Hydrogen sulfide <=> L-Cysteine. O-Acetyl-L-serine + Hydrogen sulfide <=> L-Cysteine + Acetate (R00897, EC 2.5.1.47). Catalysed by cysteine synthase: cysK (GBC03_11900), GBC03_23690.

Reaction sequence 77 (genes listed for only part of it)
1) Dimethylallyl diphosphate + Isopentenyl diphosphate <=> Geranyl diphosphate. Dimethylallyl diphosphate + Isopentenyl diphosphate <=> Diphosphate + Geranyl diphosphate (R01658, EC 2.5.1.1). Catalysed by farnesyl diphosphate synthase: ispA (GBC03_23845).
2) Geranyl diphosphate + Isopentenyl diphosphate <=> trans,trans-Farnesyl diphosphate. Geranyl diphosphate + Isopentenyl diphosphate <=> Diphosphate + trans,trans-Farnesyl diphosphate (R02003, EC 2.5.1.10). Catalysed by farnesyl diphosphate synthase: ispA.
3) trans,trans-Farnesyl diphosphate + Isopentenyl diphosphate <=> Geranylgeranyl diphosphate. Reaction R02061. No gene is listed for this step.

Reaction sequence 78
1) L-Glutamate <=> gamma-L-Glutamyl-L-cysteine. ATP + L-Glutamate + L-Cysteine <=> ADP + Orthophosphate + gamma-L-Glutamyl-L-cysteine (R00894, EC 6.3.2.2). Catalysed by glutamate---cysteine ligase: gshA (GBC03_10130); glutamate---cysteine ligase / carboxylate-amine ligase: GBC03_23110.
2) gamma-L-Glutamyl-L-cysteine <=> Glutathione. ATP + gamma-L-Glutamyl-L-cysteine + Glycine <=> ADP + Orthophosphate + Glutathione (R00497, EC 6.3.2.3). Catalysed by glutathione synthase: gshB (GBC03_26085).

Reaction sequence 79
1) Acetyl-CoA <=> Acetyl phosphate. Acetyl-CoA + Orthophosphate <=> CoA + Acetyl phosphate (R00230, EC 2.3.1.8). Catalysed by phosphotransacetylase: pta (GBC03_11715); phosphate acetyltransferase: GBC03_12865.
2) Acetyl phosphate <=> Acetate. ATP + Acetate <=> ADP + Acetyl phosphate (R00315, EC 2.7.2.1). Catalysed by acetate kinase: GBC03_12870.

Reaction sequence 80
1) Starch <=> D-Glucose 1-phosphate. Starch + Orthophosphate <=> Amylose + D-Glucose 1-phosphate (R02111, EC 2.4.1.1). Catalysed by glycogen phosphorylase: malP (GBC03_02710), GBC03_02800; 4-alpha-glucanotransferase: malQ (GBC03_02705); glycogen debranching enzyme: glgX (GBC03_02815).
2) D-Glucose 1-phosphate <=> D-Glucose 6-phosphate (R08639, EC 5.4.2.2). Catalysed by phosphoglucomutase: GBC03_22510.

Reaction sequence 81
1) L-Proline <=> (S)-1-Pyrroline-5-carboxylate. L-Proline + Quinone <=> (S)-1-Pyrroline-5-carboxylate + Hydroquinone (R01253, EC 1.5.5.2). Catalysed by RHH-type transcriptional regulator, proline utilization regulon repressor / proline dehydrogenase / delta 1-pyrroline-5-carboxylate dehydrogenase: putA (GBC03_20095).
2) (S)-1-Pyrroline-5-carboxylate <=> L-Glutamate 5-semialdehyde. L-Glutamate 5-semialdehyde <=> (S)-1-Pyrroline-5-carboxylate + H2O (R03314). Non-enzymatic.
3) L-Glutamate 5-semialdehyde <=> L-Glutamate. L-Glutamate 5-semialdehyde + NADP+ + H2O <=> L-Glutamate + NADPH + H+ (R13148, EC 1.2.1.88). Catalysed by RHH-type transcriptional regulator, proline utilization regulon repressor / proline dehydrogenase / delta 1-pyrroline-5-carboxylate dehydrogenase: putA.

Reaction sequence 82
1) GDP-mannose <=> GDP-4-dehydro-6-deoxy-D-mannose. GDP-mannose <=> GDP-4-dehydro-6-deoxy-D-mannose + H2O (R00888, EC 4.2.1.47). Catalysed by GDPmannose 4,6-dehydratase: gmd (GBC03_13960), gmd (GBC03_14045).
2) GDP-4-dehydro-6-deoxy-D-mannose <=> GDP-L-fucose. GDP-L-fucose + NADP+ <=> GDP-4-dehydro-6-deoxy-D-mannose + NADPH + H+ (R05692, EC 1.1.1.271). Catalysed by GDP-L-fucose synthase: fcl (GBC03_13965), GBC03_14050.

Reaction sequence 83
1) UDP-N-acetyl-alpha-D-glucosamine <=> UDP-N-acetyl-D-mannosamine (R00420, EC 5.1.3.14). Catalysed by UDP-N-acetylglucosamine 2-epimerase (non-hydrolysing): GBC03_04780.
2) UDP-N-acetyl-D-mannosamine <=> UDP-N-acetyl-D-mannosaminouronate. UDP-N-acetyl-D-mannosamine + 2 NAD+ + H2O <=> UDP-N-acetyl-D-mannosaminouronate + 2 NADH + 2 H+ (R03317, EC 1.1.1.336). Catalysed by UDP-N-acetyl-D-mannosaminuronic acid dehydrogenase: wecC (GBC03_04785).

Reaction sequence 84
1) Uroporphyrinogen III <=> Precorrin 2. Reaction R03194 (cobA, hemX), as in step 6 of reaction sequence 24.
2) Precorrin 2 <=> Sirohydrochlorin. Reaction R03947 (cobA), as in step 7 of reaction sequence 24.
3) Sirohydrochlorin <=> Cobalt-sirohydrochlorin. Sirohydrochlorin + Cobalt ion <=> Cobalt-sirohydrochlorin + 2 H+ (R05807, EC 4.99.1.3). Catalysed by sirohydrochlorin cobaltochelatase: GBC03_14360.
4) Cobalt-sirohydrochlorin <=> Cobalt-factor III. Cobalt-sirohydrochlorin + S-Adenosyl-L-methionine <=> Cobalt-factor III + S-Adenosyl-L-homocysteine (R05808, EC 2.1.1.151). Catalysed by precorrin-2/cobalt-factor-2 C20-methyltransferase: GBC03_14365.
5) Cobalt-factor III <=> Cobalt-precorrin 4. S-Adenosyl-L-methionine + Cobalt-factor III + Reduced acceptor <=> S-Adenosyl-L-homocysteine + Cobalt-precorrin 4 + Acceptor (R11580, EC 2.1.1.272). Catalysed by precorrin-3B C17-methyltransferase / cobalt-factor III methyltransferase: GBC03_14350.
6) Cobalt-precorrin 4 <=> Cobalt-precorrin 5A. Cobalt-precorrin 4 + S-Adenosyl-L-methionine <=> Cobalt-precorrin 5A + S-Adenosyl-L-homocysteine (R05810, EC 2.1.1.271). Catalysed by precorrin-4/cobalt-precorrin-4 C11-methyltransferase: GBC03_14340.
7) Cobalt-precorrin 5A <=> Cobalt-precorrin 5B. Cobalt-precorrin 5A + H2O <=> Cobalt-precorrin 5B + Acetaldehyde (R07772, EC 3.7.1.12). Catalysed by cobalt-precorrin 5A hydrolase: cbiG (GBC03_14345).
8) Cobalt-precorrin 5B <=> Cobalt-precorrin 6. Cobalt-precorrin 5B + S-Adenosyl-L-methionine <=> Cobalt-precorrin 6 + S-Adenosyl-L-homocysteine (R07773, EC 2.1.1.195). Catalysed by cobalt-precorrin-5B (C1)-methyltransferase: GBC03_14325.
9) Cobalt-precorrin 6 <=> Cobalt-dihydro-precorrin 6. Cobalt-precorrin 6 + NADH + H+ <=> Cobalt-dihydro-precorrin 6 + NAD+ (R05812, EC 1.3.1.106). Catalysed by precorrin-6A/cobalt-precorrin-6A reductase: GBC03_14355.
10) Cobalt-dihydro-precorrin 6 <=> Cobalt-precorrin 7. Cobalt-dihydro-precorrin 6 + S-Adenosyl-L-methionine <=> Cobalt-precorrin 7 + S-Adenosyl-L-homocysteine + CO2 (R07774, EC 2.1.1.196). Catalysed by cobalt-precorrin-6B (C15)-methyltransferase: GBC03_14335.
11) Cobalt-precorrin 7 <=> Cobalt-precorrin 8. Cobalt-precorrin 7 + S-Adenosyl-L-methionine <=> Cobalt-precorrin 8 + S-Adenosyl-L-homocysteine (R07775, EC 2.1.1.289). Catalysed by cobalt-precorrin-7 (C5)-methyltransferase: GBC03_14330.
12) Cobalt-precorrin 8 <=> Cobyrinate (R05814, EC 5.4.99.60). Catalysed by precorrin-8X/cobalt-precorrin-8 methylmutase: GBC03_14320.
13) Cobyrinate <=> Cob(II)yrinate a,c diamide. Cobyrinate + 2 L-Glutamine + 2 ATP + 2 H2O <=> Cob(II)yrinate a,c diamide + 2 L-Glutamate + 2 ADP + 2 Orthophosphate (R05815, EC 6.3.5.11). Catalysed by cobyrinic acid a,c-diamide synthase: GBC03_14310.

Reaction sequence 85 (genes listed for only part of it)
1) CO2 + D-Ribulose 1,5-bisphosphate <=> 3-Phospho-D-glycerate. Reaction R00024. No gene is listed for this step.
2) 3-Phospho-D-glycerate <=> 3-Phospho-D-glyceroyl phosphate. Reaction R01512 (GBC03_25970), as in step 7 of reaction sequence 11.
3) 3-Phospho-D-glyceroyl phosphate <=> D-Glyceraldehyde 3-phosphate. Reaction R01061 (gap, gapA), as in step 6 of reaction sequence 11.
4) D-Glyceraldehyde 3-phosphate <=> Glycerone phosphate. Reaction R01015 (tpiA), as in step 5 of reaction sequence 11.
5) D-Glyceraldehyde 3-phosphate + Glycerone phosphate <=> D-Fructose 1,6-bisphosphate. Reaction R01068 (GBC03_05370, fba, fbaA, fbaB), as in step 4 of reaction sequence 11.
6) D-Fructose 1,6-bisphosphate <=> D-Fructose 6-phosphate. Reaction R00762 (glpX, GBC03_26015, GBC03_07600), as in step 8 of reaction sequence 22.
7) D-Fructose 6-phosphate + D-Glyceraldehyde 3-phosphate <=> D-Erythrose 4-phosphate + D-Xylulose 5-phosphate. Reaction R01067 (tkt, GBC03_12850, GBC03_12855, GBC03_21010, GBC03_21015, GBC03_23025, GBC03_23030), as in step 8 of reaction sequence 6.
8) D-Erythrose 4-phosphate + Glycerone phosphate <=> Sedoheptulose 1,7-bisphosphate. Sedoheptulose 1,7-bisphosphate <=> Glycerone phosphate + D-Erythrose 4-phosphate (R01829, EC 4.1.2.13). Catalysed by fructose-bisphosphate aldolase, class II: GBC03_05370, fba, fbaA; fructose-bisphosphate aldolase, class I: fbaB.
9) From the product of step 7: D-Erythrose 4-phosphate + D-Fructose 6-phosphate <=> Sedoheptulose 7-phosphate + D-Glyceraldehyde 3-phosphate. Reaction R08575 (tal), as in step 7 of reaction sequence 6.
10) From the product of step 8: Sedoheptulose 1,7-bisphosphate <=> Sedoheptulose 7-phosphate. Reaction R01845. No gene is listed for this step.
11) Sedoheptulose 7-phosphate + D-Glyceraldehyde 3-phosphate <=> D-Ribose 5-phosphate + D-Xylulose 5-phosphate. Reaction R01641 (tkt, GBC03_12850, GBC03_12855, GBC03_21010, GBC03_21015, GBC03_23025, GBC03_23030), as in step 6 of reaction sequence 6.
12) D-Ribose 5-phosphate <=> D-Ribulose 5-phosphate. Reaction R01056 (rpiA, rpiB), as in step 5 of reaction sequence 6.
13) From the product of step 11: D-Xylulose 5-phosphate <=> D-Ribulose 5-phosphate. Reaction R01529 (GBC03_02560, GBC03_08045), as in step 4 of reaction sequence 6.
14) D-Ribulose 5-phosphate <=> D-Ribulose 1,5-bisphosphate. ATP + D-Ribulose 5-phosphate <=> ADP + D-Ribulose 1,5-bisphosphate (R01523, EC 2.7.1.19). Catalysed by phosphoribulokinase: GBC03_02475.

Reaction sequence 86 (genes listed for only part of it)
1) Acetyl-CoA <=> Pyruvate. Reaction R01196 (nifJ), as in the alternative to steps 1-3 of reaction sequence 61. Alternatively: Reaction R10866 (nifJ), as in the alternative to steps 1-3 of reaction sequence 61.
2) Pyruvate <=> Phosphoenolpyruvate. ATP + Pyruvate + H2O <=> AMP + Phosphoenolpyruvate + Orthophosphate (R00199, EC 2.7.9.2). Catalysed by pyruvate, water dikinase: ppsA (GBC03_18570).
3) Phosphoenolpyruvate <=> Oxaloacetate. Orthophosphate + Oxaloacetate <=> H2O + Phosphoenolpyruvate + CO2 (R00345, EC 4.1.1.31). Catalysed by phosphoenolpyruvate carboxylase: GBC03_05950.
4) Oxaloacetate <=> (S)-Malate. Reaction R00342 (mdh), as in step 10 of reaction sequence 4.
5) (S)-Malate <=> Fumarate. Reaction R01082 (fumD, GBC03_06940, GBC03_17990, GBC03_22010, fumC, GBC03_26010), as in step 9 of reaction sequence 4.
6) Fumarate <=> Succinate. Reaction R02164 (sdhA, sdhB, sdhC, sdhD, frdA, GBC03_07250, frdC, frdD), as in step 8 of reaction sequence 4.
7) Succinate <=> Succinyl-CoA. Reaction R00405 (sucD, sucC), as in step 7 of reaction sequence 4.
8) Succinyl-CoA <=> 2-Oxoglutarate. Reaction R01197. No gene is listed for this step.
9) 2-Oxoglutarate <=> Isocitrate. Reaction R00267 (GBC03_19135), as in step 3 of reaction sequence 4.
10) Isocitrate <=> cis-Aconitate. Reaction R01900 (acnA, acnB), as in step 2 of reaction sequence 4.
11) cis-Aconitate <=> Citrate. Reaction R01325 (acnA, acnB), as in step 2 of reaction sequence 4.
12) Citrate <=> (3S)-Citryl-CoA. Reaction R01322. No gene is listed for this step.
13) (3S)-Citryl-CoA <=> Oxaloacetate + Acetyl-CoA. Reaction R00354. No gene is listed for this step.

Reaction sequence 87 (genes listed for only part of it)
1) Oxaloacetate + Acetyl-CoA <=> Citrate. Reaction R00351 (GBC03_22395, prpC), as in step 1 of reaction sequence 4.
2) Citrate <=> cis-Aconitate. Reaction R01325 (acnA, acnB), as in step 2 of reaction sequence 4.
3) cis-Aconitate <=> Isocitrate. Reaction R01900 (acnA, acnB), as in step 2 of reaction sequence 4.
4) Isocitrate <=> Oxalosuccinate. Reaction R01899 (GBC03_19135), as in step 3 of reaction sequence 4.
5) Oxalosuccinate <=> 2-Oxoglutarate. Reaction R00268 (GBC03_19135), as in step 3 of reaction sequence 4.
6) 2-Oxoglutarate <=> L-Glutamate. L-Glutamate + NADP+ + H2O <=> 2-Oxoglutarate + Ammonia + NADPH + H+ (R00248, EC 1.4.1.13, 1.4.1.4). Catalysed by glutamate dehydrogenase (NADP+): GBC03_18850; glutamate synthase (NADPH) large chain: gltB (GBC03_28285); glutamate synthase (NADPH) small chain: GBC03_28290.
7) L-Glutamate <=> L-threo-3-Methylaspartate. L-threo-3-Methylaspartate <=> L-Glutamate (R00262, EC 5.4.99.1). Catalysed by methylaspartate mutase sigma subunit: GBC03_21970; methylaspartate mutase epsilon subunit: GBC03_21980.
8) L-threo-3-Methylaspartate <=> Mesaconate. L-threo-3-Methylaspartate <=> Mesaconate + Ammonia (R03696, EC 4.3.1.2). Catalysed by methylaspartate ammonia-lyase: GBC03_21985.
9) Mesaconate <=> 2-Methylfumaryl-CoA. Reaction R10904. No gene is listed for this step.
10) 2-Methylfumaryl-CoA <=> L-erythro-3-Methylmalyl-CoA. Reaction R05076. No gene is listed for this step.
11) L-erythro-3-Methylmalyl-CoA <=> Glyoxylate. Reaction R00934. No gene is listed for this step.
12) Glyoxylate + Acetyl-CoA <=> L-Malyl-CoA. Reaction R00473. No gene is listed for this step.
13) L-Malyl-CoA <=> (S)-Malate. Reaction R10612. No gene is listed for this step.
14) (S)-Malate <=> Oxaloacetate. Reaction R00342 (mdh), as in step 10 of reaction sequence 4.

Name of this pathway: Metabolic pathways - Citrobacter telavivensis
KEGG pathway ctel01100
